One subsystem of . (ModelSEED/MicrobiomeNotebooks), a genome-scale metabolic model of Subdoligranulum variabile DSM 15176: 16 reactions and 17 genes.
The model file names no subsystems; reactions are grouped by the subsystem or pathway that their identifiers have in BiGG, VMH, KEGG or MetaCyc, so a group may be only a fragment of its pathway.

1. acetyl-CoA:L-serine O-acetyltransferase, EC 2.3.1.30
   Acetyl-CoA + L-Serine -> CoA + O-Acetyl-L-serine  (cytosol)
   Genes: LNLACP_01755

2. O3-acetyl-L-serine:hydrogen-sulfide 2-amino-2-carboxyethyltransferase, EC 2.5.1.47, 2.5.1.65
   H2S + O-Acetyl-L-serine -> Acetate + L-Cysteine  (cytosol)
   Genes: LNLACP_05200 or LNLACP_12795

3. L-Cysteine:2-oxoglutarate aminotransferase, EC 2.6.1.1, 2.6.1.3
   2-Oxoglutarate + L-Cysteine <-> L-Glutamate + Mercaptopyruvate  (cytosol)
   Genes: LNLACP_02885 or LNLACP_04215 or LNLACP_07360 or LNLACP_10000 or LNLACP_13120

4. L-Cysteate:2-oxoglutarate aminotransferase, EC 2.6.1.1
   2-Oxoglutarate + L-Cysteate <-> L-Glutamate + 3-Sulfopyruvate  (cytosol)
   Genes: LNLACP_02885 or LNLACP_04215 or LNLACP_07360 or LNLACP_10000 or LNLACP_13120

5. O-Succinyl-L-homoserine succinate-lyase (adding cysteine), EC 2.5.1.48, 4.2.99.9
   L-Cysteine + O-Succinyl-L-homoserine -> Succinate + H+ + (2R)-2-azaniumyl-4-{[(2R)-2-azaniumyl-2-carboxylatoethyl]sulfanyl}butanoate  (cytosol)
   Genes: LNLACP_01170

6. O-acetyl-L-homoserine acetate-lyase (L-homocysteine forming)
   H2S2O3 + O-Acetyl-L-homoserine + trdrd -> Acetate + H+ + Sulfite + Homocysteine + trdox  (cytosol)
   Genes: LNLACP_01170

7. 5-Methyltetrahydropteroyltri-L-glutamate:L-homocysteine S-methyltransferase, EC 2.1.1.14
   Homocysteine + 5-Methyltetrahydropteroyltri-L-glutamate <-> L-Methionine + Tetrahydropteroyltri-L-glutamate  (cytosol)
   Genes: LNLACP_08915

8. ATP:L-methionine S-adenosyltransferase, EC 2.5.1.6
   H2O + ATP + L-Methionine -> Phosphate + PPi + S-Adenosyl-L-methionine + H+  (cytosol)
   Genes: LNLACP_14010

9. 5-Methyltetrahydrofolate:L-homocysteine S-methyltransferase, EC 2.1.1.13
   Homocysteine + 5-Methyltetrahydrofolate <-> L-Methionine + Tetrahydrofolate  (cytosol)
   Genes: LNLACP_00775 or LNLACP_00780

10. S-Adenosyl-L-homocysteine homocysteinylribohydrolase, EC 3.2.2.9
   H2O + S-Adenosyl-homocysteine <-> Adenine + S-Ribosylhomocysteine  (cytosol)
   Genes: LNLACP_04465

11. Methylthioadenosine methylthioribohydrolase, EC 3.2.2.16, 3.2.2.9
   H2O + 5-Methylthioadenosine <-> Adenine + 5-Methylthio-D-ribose  (cytosol)
   Genes: LNLACP_04465 and LNLACP_04465

12. S-(5-deoxy-D-ribos-5-yl)-L-homocysteine homocysteine-lyase[(4S)-4,5-dihydroxypentan-2,3-dione-forming], EC 4.4.1.21
   S-Ribosylhomocysteine -> Homocysteine + N-(3-Oxododecanoyl)homoserine lactone  (cytosol)
   Genes: LNLACP_00580

13. O-acetyl-L-homoserine:hydrogen sulfide S-(3-amino-3-carboxypropyl)transferase, EC 2.5.1.49, 4.2.99.10
   H2S + O-Acetyl-L-homoserine -> Acetate + Homocysteine  (cytosol)
   Genes: LNLACP_01170

14. S-Adenosylmethioninamine:putrescine 3-aminopropyltransferase, EC 2.5.1.16
   Putrescine + S-Adenosylmethioninamine -> H+ + 5-Methylthioadenosine + Spermidine  (cytosol)
   Genes: LNLACP_06315

15. Succinyl-CoA:L-homoserine O-succinyltransferase, EC 2.3.1.46
   Succinyl-CoA + L-Homoserine -> CoA + O-Succinyl-L-homoserine  (cytosol)
   Genes: LNLACP_01175

16. O4-succinyl-L-homoserine:hydrogen sulfide S-(3-amino-3-carboxypropyl)transferase, EC 2.5.1.-, 2.5.1.48
   H2S + O-Succinyl-L-homoserine -> Succinate + Homocysteine  (cytosol)
   Genes: LNLACP_01170

Subsystem: Cysteine and methionine metabolism